Glycine and Serine Metabolism in an organism or community that the file does not name
Subsystem of SRR9275346.asm1 (Gibbons-Lab/2021_microbiome_course_data), a genome-scale metabolic model of an organism or community that the file does not name. It holds 12 reactions and 15 genes.
The model file names no subsystems; reactions are grouped by the subsystem or pathway that their identifiers have in BiGG, VMH, KEGG or MetaCyc, so a group may be only a fragment of its pathway.

- 4-Hydroxy-L-threonine <-> Glycolaldehyde + Glycine in the cytosol. 4-hydroxy-L-threonine aldolase, no gene assigned.
- L-Serine + 5,6,7,8-Tetrahydrofolate <-> Glycine + H2O + 5,10-Methylenetetrahydrofolate in the cytosol. Glycine hydroxymethyltransferase, reversible (EC 2.1.2.1), encoded by k141_711_141 or k141_777_11.
- (S)-2-Hydroxyglutarate + Nicotinamide adenine dinucleotide <-> 2-Oxoglutarate + H+ + Nicotinamide adenine dinucleotide - reduced in the cytosol. (S)-alpha-hydroxyglutarate dehydrogenase (EC 1.1.1.272, 1.1.1.399), encoded by k141_711_431.
- ATP + (R)-Glycerate -> D-Glycerate 2-phosphate + ADP + H+ in the cytosol. Glycerate kinase (EC 2.7.1.165, 2.7.1.31), encoded by k141_218_46.
- L-Aspartate 4-semialdehyde + H+ + Nicotinamide adenine dinucleotide - reduced -> L-Homoserine + Nicotinamide adenine dinucleotide in the cytosol. Homoserine dehydrogenase  NADH   irreversible (EC 1.1.1.3), encoded by k141_625_70.
- 3-Phospho-D-glycerate + Nicotinamide adenine dinucleotide -> 3-Phosphohydroxypyruvate + H+ + Nicotinamide adenine dinucleotide - reduced in the cytosol. Phosphoglycerate dehydrogenase (EC 1.1.1.95), encoded by k141_392_55 or k141_711_216 or k141_711_431.
- 3-Phosphohydroxypyruvate + L-Glutamate -> 2-Oxoglutarate + O-Phospho-L-serine in the cytosol. Phosphoserine transaminase (EC 2.6.1.52), encoded by k141_392_130.
- H2O + O-Phospho-L-serine -> Phosphate + L-Serine in the cytosol. Phosphoserine phosphatase (L-serine) (EC 3.1.3.3), encoded by k141_512_117 or k141_777_33 or (k141_512_117 and k141_848_51).
- L-Serine -> Ammonium + Pyruvate in the cytosol. L-serine deaminase (EC 4.3.1.15, 4.3.1.17, 4.3.1.19), encoded by k141_512_5 or k141_661_2.
- H2O + O-Phospho-L-serine -> Phosphate + L-Serine in the periplasm. Phospho-L-serine phosphatase (periplasmic) (EC 3.1.3.3), encoded by k141_340_41.
- D-Serine -> Ammonium + Pyruvate in the cytosol. D-serine deaminase (EC 4.3.1.18), encoded by k141_512_5.
- Nicotinamide adenine dinucleotide + L-Threonine -> L-2-Amino-3-oxobutanoate + H+ + Nicotinamide adenine dinucleotide - reduced in the cytosol. L-threonine dehydrogenase (EC 1.1.1.103), encoded by k141_459_19.